faecalibacterium_taiwanense (brovolia/bacmodel): FOLATE-SYN-GS1
Organism: Faecalibacterium taiwanense
10 reactions and 6 genes.

1. 10-Formyltetrahydrofolate:L-glutamate ligase (ADP-forming), EC 6.3.2.12
   ATP + L-Glutamate + 10-Formyltetrahydrofolate → Phosphate + H+ + ADP + 10-Formyl-THF-L-glutamate  (cytosol)
   Genes: scaffold8_size144476_20
   MetaNetX MNXR107108

2. 2-amino-4-hydroxy-6-hydroxymethyl-7,8-dihydropteridine:4-aminobenzoate 2-amino-4-hydroxydihydropteridine-6-methenyltransferase, EC 2.5.1.15
   ABEE + 6-hydroxymethyl dihydropterin → H2O + Dihydropteroate  (cytosol)
   MetaNetX MNXR107926

3. 7,8-dihydropteroate:L-glutamate ligase (ADP-forming), EC 6.3.2.12
   ATP + L-Glutamate + Dihydropteroate → Phosphate + H+ + ADP + Dihydrofolate  (cytosol)
   Genes: scaffold8_size144476_20
   MetaNetX MNXR97403

4. 5,6,7,8-Tetrahydrofolate:NAD+ oxidoreductase, EC 1.5.1.3
   NAD + Tetrahydrofolate ⇌ H+ + NADH + Dihydrofolate  (cytosol)
   Genes: scaffold10_size101087_9 or scaffold2_size492260_146 or scaffold2_size492260_82 or scaffold4_size319973_158 or scaffold4_size319973_259
   KEGG R00936; MetaNetX MNXR97402

5. 5,6,7,8-Tetrahydrofolate:NADP+ oxidoreductase, EC 1.5.1.3
   NADP + Tetrahydrofolate ⇌ H+ + NADPH + Dihydrofolate  (cytosol)
   Genes: scaffold10_size101087_9 or scaffold2_size492260_146 or scaffold2_size492260_82 or scaffold4_size319973_158 or scaffold4_size319973_259
   KEGG R00939; MetaNetX MNXR97401

6. Dihydrofolate:NAD+ oxidoreductase, EC 1.5.1.3
   NAD + Dihydrofolate ⇌ H+ + NADH + Folate  (cytosol)
   Genes: scaffold10_size101087_9 or scaffold2_size492260_146 or scaffold2_size492260_82 or scaffold4_size319973_158 or scaffold4_size319973_259
   KEGG R02235; MetaNetX MNXR97399

7. Dihydrofolate:NADP+ oxidoreductase, EC 1.5.1.3
   H+ + NADPH + Folate → NADP + Dihydrofolate  (cytosol)
   Genes: scaffold10_size101087_9 or scaffold2_size492260_146 or scaffold2_size492260_82 or scaffold4_size319973_158 or scaffold4_size319973_259
   KEGG R02236; MetaNetX MNXR97400

8. 5,6,7,8-tetrahydrofolate:NADP+ oxidoreductase, EC 1.5.1.3
   2 H+ + 2 NADPH + Folate → 2 NADP + Tetrahydrofolate  (cytosol)
   Genes: scaffold10_size101087_9 or scaffold2_size492260_146 or scaffold2_size492260_82 or scaffold4_size319973_158 or scaffold4_size319973_259
   KEGG R00940; MetaNetX MNXR104810

9. 5,6,7,8-Tetrahydrofolate:NAD+ oxidoreductase, EC 1.5.1.3
   2 H+ + 2 NADH + Folate → 2 NAD + Tetrahydrofolate  (cytosol)
   Genes: scaffold10_size101087_9 or scaffold2_size492260_146 or scaffold2_size492260_82 or scaffold4_size319973_158 or scaffold4_size319973_259
   KEGG R00937; MetaNetX MNXR104809

10. 2-amino-4-hydroxy-6-hydroxymethyl-7,8-dihydropteridine-diphosphate:4-aminobenzoate 2-amino-4-hydroxydihydropteridine-6-methenyltransferase, EC 2.5.1.15
   ABEE + 2-Amino-4-hydroxy-6-hydroxymethyl-7-8-dihydropteridinediphosphate → PPi + H+ + Dihydropteroate  (cytosol)
   MetaNetX MNXR97439

Genes: scaffold10_size101087_9, scaffold2_size492260_146, scaffold2_size492260_82, scaffold4_size319973_158, scaffold4_size319973_259, scaffold8_size144476_20